YL44 (AGStecher/OMM12-Resource): L-phenylalanine degradation III
Organism: Akkermansia muciniphila
6 reactions and 5 genes.

reaction | equation | compartment | EC | gene rule | PMID
rxn00483_c0: L-Tryptophan:2-oxoglutarate aminotransferase | 2-Oxoglutarate + L-Tryptophan <=> L-Glutamate + Indolepyruvate | cytosol | 2.6.1.1, 2.6.1.57, 2.6.1.27 | QQR33664_1 or QQR33868_1 | -
rxn00493_c0: L-Phenylalanine:2-oxoglutarate aminotransferase | 2-Oxoglutarate + L-Phenylalanine <=> L-Glutamate + Phenylpyruvate | cytosol | 2.6.1.1, 2.6.1.57, 2.6.1.27 | QQR33664_1 or QQR33868_1 | -
rxn01947_c0: 5-Hydroxy-L-tryptophan:2-oxoglutarate aminotransferase | 2-Oxoglutarate + 5-Hydroxy-L-tryptophan <=> L-Glutamate + 5-Hydroxyindolepyruvate | cytosol | 2.6.1.1, 2.6.1.57, 2.6.1.27 | QQR33664_1 or QQR33868_1 | -
rxn01003_c0: phenylpyruvate carboxy-lyase (phenylacetaldehyde-forming) | H+ + Phenylpyruvate => CO2 + alpha-Tolualdehyde | cytosol | 4.1.1.43 | QQR33044_1 | -
rxn01450_c0: 3-(indol-3-yl)pyruvate carboxy-lyase [(2-indol-3-yl)acetaldehyde-forming] | H+ + Indolepyruvate => CO2 + Indoleacetaldehyde | cytosol | 4.1.1.43 | QQR33044_1 | -
rxn00763_c0: Glycerol:NAD+ oxidoreductase | NAD + Glycerol <=> H+ + NADH + D-Glyceraldehyde | cytosol | 1.1.1.21, 1.1.1.139 | QQR33894_1 or QQR34328_1 | -